568813.3 (emmamglass/Bacterial_Pathogens_GENRE_Database): Biotin metabolism
Organism: Streptococcus suis SC84
3 reactions and 3 genes.
The model file names no subsystems; reactions are grouped by the subsystem or pathway that their identifiers have in BiGG, VMH, KEGG or MetaCyc, so a group may be only a fragment of its pathway.
Identifiers like wci:WS105_0555 are KEGG genes, often of other species, which seem to stand in for this genome's matching genes.

reaction | equation | compartment | EC | gene rule | PMID
Biotin:CoA ligase (AMP-forming) | BIOT + ATP -> Biotinyl-5-AMP + PPi | cytosol | 6.2.1.11, 6.3.4.10, 6.3.4.11 | wci:WS105_0555 or ssu:SSU05_1625 | -
Biotinyl-5'-AMP:apo-[carboxylase] ligase (AMP-forming) | Apo-[carboxylase] + Biotinyl-5-AMP <-> Holo-[carboxylase] + AMP + 2 H+ | cytosol | 6.3.4.10, 6.3.4.11, 6.3.4.15 | wci:WS105_0555 or ssu:SSU05_1625 | -
S-Adenosyl-L-Methionine:Malonyl-Coa O-Methyltransferase | S-Adenosyl-L-methionine + Malonyl-CoA <-> Malonyl-CoA methyl ester + S-Adenosyl-homocysteine | cytosol | 2.1.1.197 | vha:VIBHAR_01809 | -